A KEGG organism pathway
Organism: Planococcus dechangensis (Prokaryotes > Bacteria > Bacilli > Planococcus) (part 1 of 2)
Derived from the reference map by orthology, which does not show that the pathway is active here.

[Reaction sequence 1]
1. D-Fructose 6-phosphate + D-Glyceraldehyde 3-phosphate <=> D-Erythrose 4-phosphate + D-Xylulose 5-phosphate (R01067, EC 2.2.1.1). Catalysed by transketolase: tkt (H1Q58_09685).
2. D-Erythrose 4-phosphate + D-Fructose 6-phosphate <=> Sedoheptulose 7-phosphate + D-Glyceraldehyde 3-phosphate. Sedoheptulose 7-phosphate + D-Glyceraldehyde 3-phosphate <=> D-Erythrose 4-phosphate + D-Fructose 6-phosphate (R08575, EC 2.2.1.2). Catalysed by transaldolase: fsa (H1Q58_13215).
3. Sedoheptulose 7-phosphate + D-Glyceraldehyde 3-phosphate <=> D-Ribose 5-phosphate + D-Xylulose 5-phosphate (R01641, EC 2.2.1.1). Catalysed by transketolase: tkt.
4. D-Xylulose 5-phosphate <=> D-Ribulose 5-phosphate. D-Ribulose 5-phosphate <=> D-Xylulose 5-phosphate (R01529, EC 5.1.3.1). Catalysed by ribulose-phosphate 3-epimerase: H1Q58_10150.
5. D-Ribulose 5-phosphate <=> D-Ribose 5-phosphate. D-Ribose 5-phosphate <=> D-Ribulose 5-phosphate (R01056, EC 5.3.1.6). Catalysed by ribose 5-phosphate isomerase B: rpiB (H1Q58_13165).

[Reaction sequence 2]
1. D-Ribulose 5-phosphate + Formaldehyde <=> D-arabino-Hex-3-ulose 6-phosphate (R05338, EC 4.1.2.43). Catalysed by 3-hexulose-6-phosphate synthase: hxlA (H1Q58_12160).
2. D-arabino-Hex-3-ulose 6-phosphate <=> D-Fructose 6-phosphate (R05339, EC 5.3.1.27). Catalysed by 6-phospho-3-hexuloisomerase: hxlB (H1Q58_12155).
3. D-Fructose 6-phosphate <=> D-Fructose 1,6-bisphosphate. ATP + D-Fructose 6-phosphate <=> ADP + D-Fructose 1,6-bisphosphate (R00756, EC 2.7.1.11). Catalysed by 6-phosphofructokinase 1: pfkA (H1Q58_06575).
4. D-Fructose 1,6-bisphosphate <=> D-Glyceraldehyde 3-phosphate. D-Fructose 1,6-bisphosphate <=> Glycerone phosphate + D-Glyceraldehyde 3-phosphate (R01068, EC 4.1.2.13). Catalysed by fructose-bisphosphate aldolase, class I: H1Q58_04220; fructose-bisphosphate aldolase, class II: H1Q58_13220.

[Reaction sequence 3 (genes listed for only part of it)]
1. CO2 + D-Ribulose 1,5-bisphosphate <=> 3-Phospho-D-glycerate. Reaction R00024. No gene is listed for this step.
2. 3-Phospho-D-glycerate <=> 3-Phospho-D-glyceroyl phosphate. ATP + 3-Phospho-D-glycerate <=> ADP + 3-Phospho-D-glyceroyl phosphate (R01512, EC 2.7.2.3). Catalysed by phosphoglycerate kinase: H1Q58_05625.
3. 3-Phospho-D-glyceroyl phosphate <=> D-Glyceraldehyde 3-phosphate. D-Glyceraldehyde 3-phosphate + Orthophosphate + NAD+ <=> 3-Phospho-D-glyceroyl phosphate + NADH + H+ (R01061, EC 1.2.1.12, 1.2.1.59). Catalysed by glyceraldehyde 3-phosphate dehydrogenase (phosphorylating): gap (H1Q58_05620); glyceraldehyde-3-phosphate dehydrogenase (NAD(P)+) (phosphorylating): H1Q58_06650. Alternatively: D-Glyceraldehyde 3-phosphate + Orthophosphate + NADP+ <=> 3-Phospho-D-glyceroyl phosphate + NADPH + H+ (R01063, EC 1.2.1.59). Catalysed by glyceraldehyde-3-phosphate dehydrogenase (NAD(P)+) (phosphorylating): H1Q58_06650.
4. D-Glyceraldehyde 3-phosphate <=> Glycerone phosphate (R01015, EC 5.3.1.1). Catalysed by triosephosphate isomerase (TIM): H1Q58_05630.
5. D-Glyceraldehyde 3-phosphate + Glycerone phosphate <=> D-Fructose 1,6-bisphosphate. Reaction R01068 (H1Q58_04220, H1Q58_13220), as in step 4 of reaction sequence 2.
6. D-Fructose 1,6-bisphosphate <=> D-Fructose 6-phosphate. D-Fructose 1,6-bisphosphate + H2O <=> D-Fructose 6-phosphate + Orthophosphate (R00762, EC 3.1.3.11). Catalysed by fructose-1,6-bisphosphatase II: glpX (H1Q58_13205); fructose-1,6-bisphosphatase III: H1Q58_15300.
7. D-Fructose 6-phosphate + D-Glyceraldehyde 3-phosphate <=> D-Erythrose 4-phosphate + D-Xylulose 5-phosphate. Reaction R01067 (tkt), as in step 1 of reaction sequence 1.
8. D-Erythrose 4-phosphate + Glycerone phosphate <=> Sedoheptulose 1,7-bisphosphate. Sedoheptulose 1,7-bisphosphate <=> Glycerone phosphate + D-Erythrose 4-phosphate (R01829, EC 4.1.2.13). Catalysed by fructose-bisphosphate aldolase, class I: H1Q58_04220; fructose-bisphosphate aldolase, class II: H1Q58_13220.
9. From the product of step 7: D-Erythrose 4-phosphate + D-Fructose 6-phosphate <=> Sedoheptulose 7-phosphate + D-Glyceraldehyde 3-phosphate. Reaction R08575 (fsa), as in step 2 of reaction sequence 1.
10. From the product of step 8: Sedoheptulose 1,7-bisphosphate <=> Sedoheptulose 7-phosphate. Reaction R01845. No gene is listed for this step.
11. Sedoheptulose 7-phosphate + D-Glyceraldehyde 3-phosphate <=> D-Ribose 5-phosphate + D-Xylulose 5-phosphate. Reaction R01641 (tkt), as in step 3 of reaction sequence 1.
12. D-Ribose 5-phosphate <=> D-Ribulose 5-phosphate. Reaction R01056 (rpiB), as in step 5 of reaction sequence 1.
13. From the product of step 11: D-Xylulose 5-phosphate <=> D-Ribulose 5-phosphate. Reaction R01529 (H1Q58_10150), as in step 4 of reaction sequence 1.
14. D-Ribulose 5-phosphate <=> D-Ribulose 1,5-bisphosphate. Reaction R01523. No gene is listed for this step.

[Reaction sequence 4 (genes listed for only part of it)]
1. beta-D-Glucose 6-phosphate <=> D-Glucono-1,5-lactone 6-phosphate. Reaction R02736 or R10907. No gene is listed for this step.
2. D-Glucono-1,5-lactone 6-phosphate <=> 6-Phospho-D-gluconate. D-Glucono-1,5-lactone 6-phosphate + H2O <=> 6-Phospho-D-gluconate (R02035, EC 3.1.1.31). Catalysed by 6-phosphogluconolactonase: H1Q58_01705.
3. 6-Phospho-D-gluconate <=> D-Ribulose 5-phosphate. 6-Phospho-D-gluconate + NADP+ <=> D-Ribulose 5-phosphate + CO2 + NADPH + H+ (R01528, EC 1.1.1.44). Catalysed by 6-phosphogluconate dehydrogenase: gnd (H1Q58_08335). Alternatively: 6-Phospho-D-gluconate + NAD+ <=> D-Ribulose 5-phosphate + CO2 + NADH + H+ (R10221, EC 1.1.1.343). Catalysed by 6-phosphogluconate dehydrogenase: gnd.
4. D-Ribulose 5-phosphate <=> D-Xylulose 5-phosphate. Reaction R01529 (H1Q58_10150), as in step 4 of reaction sequence 1.
5. From the product of step 3: D-Ribulose 5-phosphate <=> D-Ribose 5-phosphate. Reaction R01056 (rpiB), as in step 5 of reaction sequence 1.
6. D-Ribose 5-phosphate + D-Xylulose 5-phosphate <=> Sedoheptulose 7-phosphate + D-Glyceraldehyde 3-phosphate. Reaction R01641 (tkt), as in step 3 of reaction sequence 1.
7. Sedoheptulose 7-phosphate + D-Glyceraldehyde 3-phosphate <=> D-Erythrose 4-phosphate + D-Fructose 6-phosphate. Reaction R08575 (fsa), as in step 2 of reaction sequence 1.
8. D-Erythrose 4-phosphate + D-Xylulose 5-phosphate <=> D-Fructose 6-phosphate + D-Glyceraldehyde 3-phosphate. Reaction R01067 (tkt), as in step 1 of reaction sequence 1.
9. D-Fructose 6-phosphate <=> alpha-D-Glucose 6-phosphate. alpha-D-Glucose 6-phosphate <=> D-Fructose 6-phosphate (R13199, EC 5.3.1.9). Catalysed by glucose-6-phosphate isomerase: H1Q58_04495.
10. alpha-D-Glucose 6-phosphate <=> beta-D-Glucose 6-phosphate (R02739, EC 5.3.1.9). Catalysed by glucose-6-phosphate isomerase: H1Q58_04495.

[Reaction sequence 5 (genes listed for only part of it)]
1. Acetyl-CoA <=> Pyruvate. Reaction R01196 or R10866. No gene is listed for this step.
2. Pyruvate <=> Phosphoenolpyruvate. Reaction R00199 or R00206. No gene is listed for this step.
3. Phosphoenolpyruvate <=> Oxaloacetate. Reaction R00345. No gene is listed for this step.
* Alternative to steps 2-3: Pyruvate <=> Oxaloacetate. ATP + Pyruvate + HCO3- <=> ADP + Orthophosphate + Oxaloacetate (R00344, EC 6.4.1.1). Catalysed by pyruvate carboxylase: pyc (H1Q58_10525).
4. Oxaloacetate <=> (S)-Malate. (S)-Malate + NAD+ <=> Oxaloacetate + NADH + H+ (R00342, EC 1.1.1.37). Catalysed by malate dehydrogenase: mdh (H1Q58_06600).
5. (S)-Malate <=> Fumarate. (S)-Malate <=> Fumarate + H2O (R01082, EC 4.2.1.2). Catalysed by fumarate hydratase, class II: fumC (H1Q58_02130).
6. Fumarate <=> Succinate. Quinone + Succinate <=> Hydroquinone + Fumarate (R02164, EC 1.3.5.1). Catalysed by succinate dehydrogenase flavoprotein subunit: sdhA (H1Q58_06820); succinate dehydrogenase iron-sulfur subunit: sdhB (H1Q58_06825); succinate dehydrogenase cytochrome b subunit: H1Q58_06815.
7. Succinate <=> Succinyl-CoA. ATP + Succinate + CoA <=> ADP + Orthophosphate + Succinyl-CoA (R00405, EC 6.2.1.5). Catalysed by succinyl-CoA synthetase alpha subunit: sucD (H1Q58_10015); succinyl-CoA synthetase beta subunit: sucC (H1Q58_10020).
8. Succinyl-CoA <=> 2-Oxoglutarate. Reaction R01197. No gene is listed for this step.
9. 2-Oxoglutarate <=> Isocitrate. Isocitrate + NADP+ <=> 2-Oxoglutarate + CO2 + NADPH + H+ (R00267, EC 1.1.1.42). Catalysed by isocitrate dehydrogenase: icd (H1Q58_06595).
10. Isocitrate <=> cis-Aconitate. Isocitrate <=> cis-Aconitate + H2O (R01900, EC 4.2.1.3). Catalysed by aconitate hydratase: acnA (H1Q58_08525).
11. cis-Aconitate <=> Citrate. Citrate <=> cis-Aconitate + H2O (R01325, EC 4.2.1.3). Catalysed by aconitate hydratase: acnA.
12. Citrate <=> (3S)-Citryl-CoA. Reaction R01322. No gene is listed for this step.
13. (3S)-Citryl-CoA <=> Oxaloacetate + Acetyl-CoA. Reaction R00354. No gene is listed for this step.

[Reaction sequence 6 (genes listed for only part of it)]
1. Oxaloacetate + Propanoyl-CoA <=> 2-Methylcitrate. 2-Methylcitrate + CoA <=> Propanoyl-CoA + Oxaloacetate + H2O (R00931, EC 2.3.3.5). Catalysed by 2-methylcitrate synthase: citZ (H1Q58_06590).
2. 2-Methylcitrate <=> 2-Methyl-trans-aconitate. Reaction R11263. No gene is listed for this step.
3. 2-Methyl-trans-aconitate <=> (Z)-But-2-ene-1,2,3-tricarboxylate. Reaction R11264. No gene is listed for this step.
4. (Z)-But-2-ene-1,2,3-tricarboxylate <=> (2S,3R)-3-Hydroxybutane-1,2,3-tricarboxylate. (2S,3R)-3-Hydroxybutane-1,2,3-tricarboxylate <=> (Z)-But-2-ene-1,2,3-tricarboxylate + H2O (R04425, EC 4.2.1.99). Catalysed by aconitate hydratase A / 2-methylisocitrate dehydratase: acnA.
5. (2S,3R)-3-Hydroxybutane-1,2,3-tricarboxylate <=> Succinate. (2S,3R)-3-Hydroxybutane-1,2,3-tricarboxylate <=> Pyruvate + Succinate (R00409, EC 4.1.3.30). Catalysed by isocitrate/methylisocitrate lyase: aceA (H1Q58_11375).
6. Succinate <=> Fumarate. Reaction R02164 (sdhA, sdhB, H1Q58_06815), as in step 6 of reaction sequence 5.
7. Fumarate <=> (S)-Malate. Reaction R01082 (fumC), as in step 5 of reaction sequence 5.
8. (S)-Malate <=> Oxaloacetate. Reaction R00342 (mdh), as in step 4 of reaction sequence 5. Alternatively: (S)-Malate + Quinone <=> Oxaloacetate + Hydroquinone (R00361, EC 1.1.5.4). Catalysed by malate dehydrogenase (quinone): mqo (H1Q58_15955).

[Further reactions]
* Acetyl-CoA <=> Malonyl-CoA. ATP + Acetyl-CoA + HCO3- <=> ADP + Orthophosphate + Malonyl-CoA (R00742, EC 6.4.1.2). Catalysed by acetyl-CoA carboxylase, biotin carboxylase subunit: accC (H1Q58_07695), H1Q58_10410; acetyl-CoA carboxylase carboxyl transferase subunit alpha: H1Q58_06570; acetyl-CoA carboxylase carboxyl transferase subunit beta: H1Q58_06565; acetyl-CoA carboxylase biotin carboxyl carrier protein: accB (H1Q58_07690), H1Q58_10405.
* Propenoyl-CoA <=> Propanoyl-CoA. Propanoyl-CoA + NADP+ <=> Propenoyl-CoA + NADPH + H+ (R00919, EC 1.3.1.-). Catalysed by acrylyl-CoA reductase (NADPH): H1Q58_15535.
* Propanoyl-CoA <=> (S)-Methylmalonyl-CoA. ATP + Propanoyl-CoA + HCO3- <=> ADP + Orthophosphate + (S)-Methylmalonyl-CoA (R01859, EC 6.4.1.3). Catalysed by propionyl-CoA carboxylase beta subunit: H1Q58_07840.
* (S)-Methylmalonyl-CoA <=> (R)-Methylmalonyl-CoA. (R)-Methylmalonyl-CoA <=> (S)-Methylmalonyl-CoA (R02765, EC 5.1.99.1). Catalysed by methylmalonyl-CoA/ethylmalonyl-CoA epimerase: mce (H1Q58_07835).
* (R)-Methylmalonyl-CoA <=> Succinyl-CoA (R00833, EC 5.4.99.2). Catalysed by methylmalonyl-CoA mutase: H1Q58_07805, scpA (H1Q58_07810).
* Crotonoyl-CoA <=> (S)-3-Hydroxybutanoyl-CoA. (S)-3-Hydroxybutanoyl-CoA <=> Crotonoyl-CoA + H2O (R03026, EC 4.2.1.17). Catalysed by enoyl-CoA hydratase: H1Q58_06785.
* (S)-3-Hydroxybutanoyl-CoA <=> Acetoacetyl-CoA. (S)-3-Hydroxybutanoyl-CoA + NAD+ <=> Acetoacetyl-CoA + NADH + H+ (R01975, EC 1.1.1.35). Catalysed by 3-hydroxyacyl-CoA dehydrogenase: H1Q58_05705.
* Acetoacetyl-CoA <=> Acetyl-CoA. 2 Acetyl-CoA <=> CoA + Acetoacetyl-CoA (R00238, EC 2.3.1.16, 2.3.1.9). Catalysed by acetyl-CoA C-acetyltransferase: H1Q58_09595, H1Q58_13270; acetyl-CoA acyltransferase: H1Q58_02425, H1Q58_05710.
* Catechol <=> 2-Hydroxymuconate semialdehyde. Catechol + Oxygen <=> 2-Hydroxymuconate semialdehyde (R00816, EC 1.13.11.2). Catalysed by catechol 2,3-dioxygenase: H1Q58_02050.
* 2-Hydroxymuconate <=> gamma-Oxalocrotonate (R03966, EC 5.3.2.6). Catalysed by 4-oxalocrotonate tautomerase: H1Q58_13370.
* 4-Methylcatechol <=> 2-Hydroxy-5-methyl-cis,cis-muconic semialdehyde. 4-Methylcatechol + Oxygen <=> 2-Hydroxy-5-methyl-cis,cis-muconic semialdehyde (R05295, EC 1.13.11.2). Catalysed by catechol 2,3-dioxygenase: H1Q58_02050.
* 2-Hydroxy-5-methyl-cis,cis-muconate <=> 2-Oxo-5-methyl-cis-muconate (R05389, EC 5.3.2.6). Catalysed by 4-oxalocrotonate tautomerase: H1Q58_13370.
* (R)-3-Hydroxybutanoyl-CoA <=> Crotonoyl-CoA. (R)-3-Hydroxybutanoyl-CoA <=> Crotonoyl-CoA + H2O (R03027, EC 4.2.1.55). Catalysed by 3-hydroxybutyryl-CoA dehydratase: H1Q58_06605.
* (2S)-Ethylmalonyl-CoA <=> (2R)-Ethylmalonyl-CoA (R09979, EC 5.1.99.1). Catalysed by methylmalonyl-CoA/ethylmalonyl-CoA epimerase: mce.
* Oxaloacetate + Acetyl-CoA <=> Citrate. Citrate + CoA <=> Acetyl-CoA + H2O + Oxaloacetate (R00351, EC 2.3.3.1, 2.3.3.5). Catalysed by citrate synthase: H1Q58_00915, citZ.
* Isocitrate <=> Oxalosuccinate. Isocitrate + NADP+ <=> Oxalosuccinate + NADPH + H+ (R01899, EC 1.1.1.42). Catalysed by isocitrate dehydrogenase: icd.
* Oxalosuccinate <=> 2-Oxoglutarate. Oxalosuccinate <=> 2-Oxoglutarate + CO2 (R00268, EC 1.1.1.42). Catalysed by isocitrate dehydrogenase: icd.
* 2-Oxoglutarate <=> L-Glutamate. L-Glutamate + NADP+ + H2O <=> 2-Oxoglutarate + Ammonia + NADPH + H+ (R00248, EC 1.4.1.13). Catalysed by glutamate synthase (NADPH) large chain: gltB (H1Q58_14460); glutamate synthase (NADPH) small chain: H1Q58_14455.
* 5-Oxopentanoate <=> Glutarate. 5-Oxopentanoate + NAD+ + H2O <=> Glutarate + NADH + H+ (R02401, EC 1.2.1.20). Catalysed by succinate-semialdehyde dehydrogenase / glutarate-semialdehyde dehydrogenase: H1Q58_11285.
* L-Lysine <=> D-Lysine (R00460, EC 5.1.1.10). Catalysed by amino-acid racemase: H1Q58_15205.
* Glycine <=> L-Serine. 5,10-Methylenetetrahydrofolate + Glycine + H2O <=> Tetrahydrofolate + L-Serine (R00945, EC 2.1.2.1). Catalysed by glycine hydroxymethyltransferase: H1Q58_13155.
* Hydroxypyruvate <=> D-Glycerate. D-Glycerate + NAD+ <=> Hydroxypyruvate + NADH + H+ (R01388, EC 1.1.1.26). Catalysed by glyoxylate reductase: H1Q58_13695.
* D-Glycerate <=> 2-Phospho-D-glycerate. D-Glycerate + ATP <=> 2-Phospho-D-glycerate + ADP (R08572, EC 2.7.1.165). Catalysed by glycerate 2-kinase: H1Q58_07995.
* 2-Phospho-D-glycerate <=> Phosphoenolpyruvate. 2-Phospho-D-glycerate <=> Phosphoenolpyruvate + H2O (R00658, EC 4.2.1.11). Catalysed by enolase 1/2/3: eno (H1Q58_05640).
* 2-(1,2-Epoxy-1,2-dihydrophenyl)acetyl-CoA <=> 2-Oxepin-2(3H)-ylideneacetyl-CoA (R09837, EC 5.3.3.18). Catalysed by 2-(1,2-epoxy-1,2-dihydrophenyl)acetyl-CoA isomerase: H1Q58_05300.
* 3-Oxo-5,6-dehydrosuberyl-CoA <=> 5-Carboxy-2-pentenoyl-CoA. 3-Oxo-5,6-dehydrosuberyl-CoA + CoA <=> 5-Carboxy-2-pentenoyl-CoA + Acetyl-CoA (R09839, EC 2.3.1.223). Catalysed by 2-(1,2-epoxy-1,2-dihydrophenyl)acetyl-CoA isomerase: H1Q58_05300.
* (3S)-3-Hydroxyadipyl-CoA <=> 3-Oxoadipyl-CoA. (3S)-3-Hydroxyadipyl-CoA + NAD+ <=> 3-Oxoadipyl-CoA + NADH + H+ (R06941, EC 1.1.1.157). Catalysed by 3-hydroxybutyryl-CoA dehydrogenase: H1Q58_12665, H1Q58_13265.
* 3-Oxoadipyl-CoA <=> Succinyl-CoA. Succinyl-CoA + Acetyl-CoA <=> CoA + 3-Oxoadipyl-CoA (R00829, EC 2.3.1.16). Catalysed by acetyl-CoA acyltransferase: H1Q58_02425, H1Q58_05710.
* Acetate <=> Acetyl-CoA. ATP + Acetate + CoA <=> AMP + Diphosphate + Acetyl-CoA (R00235, EC 6.2.1.1). Catalysed by acetyl-CoA synthetase: acsA (H1Q58_06400), H1Q58_06460, H1Q58_13705.
* Formate + Tetrahydrofolate <=> 10-Formyltetrahydrofolate. Tetrahydrofolate + Formate + ATP <=> ADP + Orthophosphate + 10-Formyltetrahydrofolate (R00943, EC 6.3.4.3). Catalysed by formate--tetrahydrofolate ligase: H1Q58_01630.
* 10-Formyltetrahydrofolate <=> 5,10-Methenyltetrahydrofolate. 5,10-Methenyltetrahydrofolate + H2O <=> 10-Formyltetrahydrofolate + H+ (R01655, EC 3.5.4.9). Catalysed by methylenetetrahydrofolate dehydrogenase (NADP+) / methenyltetrahydrofolate cyclohydrolase: folD (H1Q58_07710).
* 5,10-Methenyltetrahydrofolate <=> 5,10-Methylenetetrahydrofolate. 5,10-Methylenetetrahydrofolate + NADP+ <=> 5,10-Methenyltetrahydrofolate + NADPH (R01220, EC 1.5.1.5). Catalysed by methylenetetrahydrofolate dehydrogenase (NADP+) / methenyltetrahydrofolate cyclohydrolase: folD.
* 5,10-Methylenetetrahydrofolate <=> 5-Methyltetrahydrofolate. 5-Methyltetrahydrofolate + NAD+ <=> 5,10-Methylenetetrahydrofolate + NADH + H+ (R07168, EC 1.5.1.54). Catalysed by methionine synthase / methylenetetrahydrofolate reductase (NADH): H1Q58_03055.
* (2R)-3-Sulfolactate <=> 3-Sulfopyruvate. (2R)-3-Sulfolactate + NAD+ <=> 3-Sulfopyruvate + NADH + H+ (R07136, EC 1.1.1.37). Catalysed by malate dehydrogenase: mdh.
* L-Aspartate <=> 4-Phospho-L-aspartate. ATP + L-Aspartate <=> ADP + 4-Phospho-L-aspartate (R00480, EC 2.7.2.4). Catalysed by aspartate kinase: H1Q58_06810, H1Q58_11305.
* 4-Phospho-L-aspartate <=> L-Aspartate 4-semialdehyde. L-Aspartate 4-semialdehyde + Orthophosphate + NADP+ <=> 4-Phospho-L-aspartate + NADPH + H+ (R02291, EC 1.2.1.11). Catalysed by aspartate-semialdehyde dehydrogenase: H1Q58_09860.
* Ascorbate <=> L-Ascorbate 6-phosphate. Protein N(pi)-phospho-L-histidine + Ascorbate <=> Protein histidine + L-Ascorbate 6-phosphate (R07671, EC 2.7.1.194). Catalysed by ascorbate PTS system EIIB component: H1Q58_07895; ascorbate PTS system EIIC component: H1Q58_07890.
* Oxaloacetate <=> Phosphoenolpyruvate. ATP + Oxaloacetate <=> ADP + Phosphoenolpyruvate + CO2 (R00341, EC 4.1.1.49). Catalysed by phosphoenolpyruvate carboxykinase (ATP): pckA (H1Q58_06200).
* 2-Oxo-2,3-dihydrofuran-5-acetate <=> 3-Oxoadipate. 2-Oxo-2,3-dihydrofuran-5-acetate + H2O <=> 3-Oxoadipate (R02991, EC 3.1.1.24). Catalysed by 3-oxoadipate enol-lactonase: H1Q58_04435.
* Ectoine <=> N(alpha)-Acetyl-L-2,4-diaminobutyrate. Ectoine + H2O <=> N(alpha)-Acetyl-L-2,4-diaminobutyrate (R09800, EC 3.5.4.44). Catalysed by ectoine hydrolase: H1Q58_04530.
* Acetaldehyde <=> Acetate. Acetaldehyde + NAD+ + H2O <=> Acetate + NADH + H+ (R00710, EC 1.2.1.3). Catalysed by aldehyde dehydrogenase (NAD+): H1Q58_10795.
* Acetaldehyde <=> Acetate. Acetaldehyde + NADP+ + H2O <=> Acetate + NADPH + H+ (R00711, EC 1.2.1.-). Catalysed by aldehyde dehydrogenase: H1Q58_14340.
* Glycolaldehyde <=> Glycolate. Glycolaldehyde + NAD+ + H2O <=> Glycolate + NADH + H+ (R01333, EC 1.2.1.21). Catalysed by lactaldehyde dehydrogenase / glycolaldehyde dehydrogenase: aldA (H1Q58_15555).
* Glycolate <=> Glyoxylate. Glycolate + NAD+ <=> Glyoxylate + NADH + H+ (R00717, EC 1.1.1.26). Catalysed by glyoxylate reductase: H1Q58_13695.
* Succinate <=> Succinyl-CoA. Succinyl-CoA + Acetate <=> Acetyl-CoA + Succinate (R10343, EC 2.8.3.18). Catalysed by succinyl-CoA:acetate CoA-transferase: H1Q58_14540, H1Q58_14550.

Name of this pathway: Microbial metabolism in diverse environments - Planococcus dechangensis
KEGG pathway pdec01120
Class: Pathway map
